Lactobacillus rhamnosus strain Lrh5 (Tjmoutinho/Lactobacillus): Streptomycin biosynthesis
Organism: Lacticaseibacillus rhamnosus
5 reactions and 6 genes.
The model file names no subsystems; reactions are grouped by the subsystem or pathway that their identifiers have in BiGG, VMH, KEGG or MetaCyc, so a group may be only a fragment of its pathway.

1. dTDPglucose 4,6-hydro-lyase, EC 4.2.1.46
   dTDPglucose => H2O + dTDP-4-oxo-6-deoxy-D-glucose  (cytosol)
   Genes: 47715_._154_._peg_._344

2. 1D-myo-Inositol 3-phosphate phosphohydrolase, EC 3.1.3.25
   H2O + Inositol 3-phosphate => Phosphate + L-Inositol  (cytosol)
   Genes: 47715_._154_._peg_._1136

3. myo-Inositol:NAD+ 2-oxidoreductase, EC 1.1.1.18
   NAD + L-Inositol <=> NADH + H+ + 2-Inosose  (cytosol)
   Genes: 47715_._154_._peg_._2720

4. ATP:streptomycin 6-phosphotransferase, EC 2.7.1.72
   ATP + Streptomycin <=> ADP + Streptomycin 6-phosphate  (cytosol)
   Genes: 47715_._154_._peg_._1622

5. ATP:D-glucose 6-phosphotransferase, EC 2.7.1.1, 2.7.1.2
   ATP + D-Glucose <=> ADP + H+ + D-glucose-6-phosphate  (cytosol)
   Genes: 47715_._154_._peg_._178 or 47715_._154_._peg_._179